bin29.mdl (vicru93/Community-scale-metabolic-modelling-in-AD): Transport
Organism: an organism or community that the file does not name
54 reactions and 62 genes.
The model file names no subsystems; reactions are grouped by the subsystem or pathway that their identifiers have in BiGG, VMH, KEGG or MetaCyc, so a group may be only a fragment of its pathway.

- H2O [cytosol] + ATP [cytosol] + L-methionine R-oxide [extracellular space] -> ADP [cytosol] + Phosphate [cytosol] + H+ [cytosol] + L-methionine R-oxide [cytosol]. L-methionine R-oxide transport via ABC system, encoded by bin29_SPAdes_re-assembly_contigs.fa_assembly.RAST.CDS.1586_mRNA and bin29_SPAdes_re-assembly_contigs.fa_assembly.RAST.CDS.1586 and bin29_SPAdes_re-assembly_contigs.fa_assembly.RAST.CDS.1585 and bin29_SPAdes_re-assembly_contigs.fa_assembly.RAST.CDS.1585_mRNA.
- H2O [cytosol] + ATP [cytosol] + Pb [cytosol] -> ADP [cytosol] + Phosphate [cytosol] + H+ [cytosol] + Pb [extracellular space]. Lead (Pb+2) ABC transporter, encoded by bin29_SPAdes_re-assembly_contigs.fa_assembly.RAST.CDS.1581 and bin29_SPAdes_re-assembly_contigs.fa_assembly.RAST.CDS.1166 and bin29_SPAdes_re-assembly_contigs.fa_assembly.RAST.CDS.1382.
- H2O [cytosol] + ATP [cytosol] + L-alanylglycine [extracellular space] -> ADP [cytosol] + Phosphate [cytosol] + H+ [cytosol] + L-alanylglycine [cytosol]. oligopeptide-transporting ATPase (EC 3.6.3.23), encoded by bin29_SPAdes_re-assembly_contigs.fa_assembly.RAST.CDS.1262_mRNA and bin29_SPAdes_re-assembly_contigs.fa_assembly.RAST.CDS.1262.
- H2O [cytosol] + ATP [cytosol] + ala-L-Thr-L [extracellular space] -> ADP [cytosol] + Phosphate [cytosol] + H+ [cytosol] + ala-L-Thr-L [cytosol]. Dipeptide transport via ABC system (ala-thr) (EC 3.A.1.5.-), encoded by bin29_SPAdes_re-assembly_contigs.fa_assembly.RAST.CDS.1262_mRNA and bin29_SPAdes_re-assembly_contigs.fa_assembly.RAST.CDS.1262.
- PPi [cytosol] + H+ [cytosol] -> PPi [extracellular space] + H+ [extracellular space]. phosphate ABC transporter permease protein, encoded by bin29_SPAdes_re-assembly_contigs.fa_assembly.RAST.CDS.518_mRNA and bin29_SPAdes_re-assembly_contigs.fa_assembly.RAST.CDS.518.
- H2O [cytosol] + ATP [cytosol] + ala-L-glu-L [extracellular space] -> ADP [cytosol] + Phosphate [cytosol] + H+ [cytosol] + ala-L-glu-L [cytosol]. Dipeptide transport via ABC system (ala-glu) (EC 3.A.1.5.-), encoded by bin29_SPAdes_re-assembly_contigs.fa_assembly.RAST.CDS.1262_mRNA and bin29_SPAdes_re-assembly_contigs.fa_assembly.RAST.CDS.1262.
- Ca2+ [cytosol] + H+ [extracellular space] <-> Ca2+ [extracellular space] + H+ [cytosol]. calcium transport in/out via proton antiporter (EC 2.A.19.-.-), encoded by bin29_SPAdes_re-assembly_contigs.fa_assembly.RAST.CDS.1002_mRNA and bin29_SPAdes_re-assembly_contigs.fa_assembly.RAST.CDS.1002.
- H+ [extracellular space] + chromate [cytosol] <-> H+ [cytosol] + chromate [extracellular space]. chromate transport out via proton antiport (EC 2.A.51.-.-), encoded by bin29_SPAdes_re-assembly_contigs.fa_assembly.RAST.CDS.1073_mRNA and bin29_SPAdes_re-assembly_contigs.fa_assembly.RAST.CDS.1072_mRNA and bin29_SPAdes_re-assembly_contigs.fa_assembly.RAST.CDS.1073 and bin29_SPAdes_re-assembly_contigs.fa_assembly.RAST.CDS.1072.
- H2O [cytosol] + ATP [cytosol] + Gly-Met [extracellular space] -> ADP [cytosol] + Phosphate [cytosol] + H+ [cytosol] + Gly-Met [cytosol]. oligopeptide-transporting ATPase (EC 3.6.3.23), encoded by bin29_SPAdes_re-assembly_contigs.fa_assembly.RAST.CDS.1262_mRNA and bin29_SPAdes_re-assembly_contigs.fa_assembly.RAST.CDS.1262.
- H2O [cytosol] + ATP [cytosol] + ala-L-asp-L [extracellular space] -> ADP [cytosol] + Phosphate [cytosol] + H+ [cytosol] + ala-L-asp-L [cytosol]. oligopeptide-transporting ATPase (EC 3.6.3.23), encoded by bin29_SPAdes_re-assembly_contigs.fa_assembly.RAST.CDS.1262_mRNA and bin29_SPAdes_re-assembly_contigs.fa_assembly.RAST.CDS.1262.
- H2O [cytosol] + ATP [cytosol] + Gly-Phe [extracellular space] -> ADP [cytosol] + Phosphate [cytosol] + H+ [cytosol] + Gly-Phe [cytosol]. Gly-Phe ABC transporters (EC 3.A.1.5.-), encoded by bin29_SPAdes_re-assembly_contigs.fa_assembly.RAST.CDS.1262_mRNA and bin29_SPAdes_re-assembly_contigs.fa_assembly.RAST.CDS.1262.
- H2O [cytosol] + ATP [cytosol] + Spermidine [extracellular space] -> ADP [cytosol] + Phosphate [cytosol] + H+ [cytosol] + Spermidine [cytosol]. spermidine transport via ABC system (EC 3.6.3.31), encoded by bin29_SPAdes_re-assembly_contigs.fa_assembly.RAST.CDS.978 and bin29_SPAdes_re-assembly_contigs.fa_assembly.RAST.CDS.978_mRNA and bin29_SPAdes_re-assembly_contigs.fa_assembly.RAST.CDS.413_mRNA and bin29_SPAdes_re-assembly_contigs.fa_assembly.RAST.CDS.413.
- H2O [cytosol] + ATP [cytosol] + Gly-Cys [extracellular space] -> ADP [cytosol] + Phosphate [cytosol] + H+ [cytosol] + Gly-Cys [cytosol]. Gly-Cys ABC transporters (EC 3.A.1.5.-), encoded by bin29_SPAdes_re-assembly_contigs.fa_assembly.RAST.CDS.1262_mRNA and bin29_SPAdes_re-assembly_contigs.fa_assembly.RAST.CDS.1262.
- H2O [cytosol] + ATP [cytosol] + Putrescine [extracellular space] -> ADP [cytosol] + Phosphate [cytosol] + H+ [cytosol] + Putrescine [cytosol]. putrescine transport via ABC system (EC 3.6.3.31), encoded by bin29_SPAdes_re-assembly_contigs.fa_assembly.RAST.CDS.978 and bin29_SPAdes_re-assembly_contigs.fa_assembly.RAST.CDS.978_mRNA and bin29_SPAdes_re-assembly_contigs.fa_assembly.RAST.CDS.413_mRNA and bin29_SPAdes_re-assembly_contigs.fa_assembly.RAST.CDS.413.
- H2O [cytosol] + ATP [cytosol] + Gly-Gln [extracellular space] -> ADP [cytosol] + Phosphate [cytosol] + H+ [cytosol] + Gly-Gln [cytosol]. oligopeptide-transporting ATPase (EC 3.6.3.23), encoded by bin29_SPAdes_re-assembly_contigs.fa_assembly.RAST.CDS.1262_mRNA and bin29_SPAdes_re-assembly_contigs.fa_assembly.RAST.CDS.1262.
- H+ [extracellular space] + Riboflavin [extracellular space] <-> H+ [cytosol] + Riboflavin [cytosol]. riboflavin transport in via proton symport, encoded by bin29_SPAdes_re-assembly_contigs.fa_assembly.RAST.CDS.1735_mRNA and bin29_SPAdes_re-assembly_contigs.fa_assembly.RAST.CDS.1735.
- H2O [cytosol] + ATP [cytosol] + Amylotriose [extracellular space] -> ADP [cytosol] + Phosphate [cytosol] + H+ [cytosol] + Amylotriose [cytosol]. ATP phosphohydrolase (disaccharide-importing) (EC 3.6.3.18), encoded by bin29_SPAdes_re-assembly_contigs.fa_assembly.RAST.CDS.1026_mRNA and bin29_SPAdes_re-assembly_contigs.fa_assembly.RAST.CDS.1026.
- H2O [cytosol] + ATP [cytosol] + Vitamin B12r [extracellular space] -> ADP [cytosol] + Phosphate [cytosol] + H+ [cytosol] + Vitamin B12r [cytosol]. ATP phosphohydrolase (vitamin B12-importing) (EC 3.6.3.33), encoded by bin29_SPAdes_re-assembly_contigs.fa_assembly.RAST.CDS.967_mRNA and bin29_SPAdes_re-assembly_contigs.fa_assembly.RAST.CDS.967.
- H2O [cytosol] + ATP [cytosol] + Thyminose [extracellular space] -> ADP [cytosol] + Phosphate [cytosol] + H+ [cytosol] + Thyminose [cytosol]. monosaccharide-transporting ATPase (EC 3.6.3.17), encoded by bin29_SPAdes_re-assembly_contigs.fa_assembly.RAST.CDS.478_mRNA and bin29_SPAdes_re-assembly_contigs.fa_assembly.RAST.CDS.478.
- H2O [cytosol] + ATP [cytosol] + Maltose [extracellular space] -> ADP [cytosol] + Phosphate [cytosol] + H+ [cytosol] + Maltose [cytosol]. Maltose-ABC transport (EC 3.6.3.18, 3.6.3.19), encoded by (bin29_SPAdes_re-assembly_contigs.fa_assembly.RAST.CDS.1026_mRNA and bin29_SPAdes_re-assembly_contigs.fa_assembly.RAST.CDS.1026) or (bin29_SPAdes_re-assembly_contigs.fa_assembly.RAST.CDS.1025_mRNA and bin29_SPAdes_re-assembly_contigs.fa_assembly.RAST.CDS.980 and bin29_SPAdes_re-assembly_contigs.fa_assembly.RAST.CDS.980_mRNA and bin29_SPAdes_re-assembly_contigs.fa_assembly.RAST.CDS.1025).
- H2O [cytosol] + ATP [cytosol] + Gly-Tyr [extracellular space] -> ADP [cytosol] + Phosphate [cytosol] + H+ [cytosol] + Gly-Tyr [cytosol]. Gly-Try ABC transporters (EC 3.A.1.5.-), encoded by bin29_SPAdes_re-assembly_contigs.fa_assembly.RAST.CDS.1262_mRNA and bin29_SPAdes_re-assembly_contigs.fa_assembly.RAST.CDS.1262.
- H2O [cytosol] + ATP [cytosol] + Phosphonate [extracellular space] -> ADP [cytosol] + Phosphate [cytosol] + H+ [cytosol] + Phosphonate [cytosol]. phosphonate-transporting ATPase (EC 3.6.3.28, 7.3.2.2), encoded by bin29_SPAdes_re-assembly_contigs.fa_assembly.RAST.CDS.219 and bin29_SPAdes_re-assembly_contigs.fa_assembly.RAST.CDS.219_mRNA.
- H2O [cytosol] + ATP [cytosol] + L-Methionine S-oxide [extracellular space] -> ADP [cytosol] + Phosphate [cytosol] + H+ [cytosol] + L-Methionine S-oxide [cytosol]. L-methionine S-oxide transport via ABC system, encoded by bin29_SPAdes_re-assembly_contigs.fa_assembly.RAST.CDS.1586_mRNA and bin29_SPAdes_re-assembly_contigs.fa_assembly.RAST.CDS.1586 and bin29_SPAdes_re-assembly_contigs.fa_assembly.RAST.CDS.1585 and bin29_SPAdes_re-assembly_contigs.fa_assembly.RAST.CDS.1585_mRNA.
- H2O [cytosol] + ATP [cytosol] + Ala-Leu [extracellular space] -> ADP [cytosol] + Phosphate [cytosol] + H+ [cytosol] + Ala-Leu [cytosol]. oligopeptide-transporting ATPase (EC 3.6.3.23), encoded by bin29_SPAdes_re-assembly_contigs.fa_assembly.RAST.CDS.1262_mRNA and bin29_SPAdes_re-assembly_contigs.fa_assembly.RAST.CDS.1262.
- H2O [cytosol] + ATP [cytosol] + gly-asp-L [extracellular space] -> ADP [cytosol] + Phosphate [cytosol] + H+ [cytosol] + gly-asp-L [cytosol]. oligopeptide-transporting ATPase (EC 3.6.3.23), encoded by bin29_SPAdes_re-assembly_contigs.fa_assembly.RAST.CDS.1262_mRNA and bin29_SPAdes_re-assembly_contigs.fa_assembly.RAST.CDS.1262.
- Phosphate [extracellular space] + 3 Na+ [extracellular space] -> Phosphate [cytosol] + 3 Na+ [cytosol]. phosphate transport in/out via three Na+ symporter (EC 2.A.58.-.-), encoded by bin29_SPAdes_re-assembly_contigs.fa_assembly.RAST.CDS.1326 and bin29_SPAdes_re-assembly_contigs.fa_assembly.RAST.CDS.1326_mRNA.
- H2O [cytosol] + ATP [cytosol] + gly-pro-L [extracellular space] -> ADP [cytosol] + Phosphate [cytosol] + H+ [cytosol] + gly-pro-L [cytosol]. Dipeptide transport via ABC system (gly-pro-L) (EC 3.A.1.5.-), encoded by bin29_SPAdes_re-assembly_contigs.fa_assembly.RAST.CDS.1262_mRNA and bin29_SPAdes_re-assembly_contigs.fa_assembly.RAST.CDS.1262.
- H2O [cytosol] + ATP [cytosol] + Gly-Leu [extracellular space] -> ADP [cytosol] + Phosphate [cytosol] + H+ [cytosol] + Gly-Leu [cytosol]. Gly-Leu ABC transporters (EC 3.A.1.5.-), encoded by bin29_SPAdes_re-assembly_contigs.fa_assembly.RAST.CDS.1262_mRNA and bin29_SPAdes_re-assembly_contigs.fa_assembly.RAST.CDS.1262.
- H2O [cytosol] + ATP [cytosol] + BIOT [extracellular space] -> ADP [cytosol] + Phosphate [cytosol] + H+ [cytosol] + BIOT [cytosol]. Biotin ABC transporter, encoded by bin29_SPAdes_re-assembly_contigs.fa_assembly.RAST.CDS.1491 and bin29_SPAdes_re-assembly_contigs.fa_assembly.RAST.CDS.1491_mRNA.
- H2O [cytosol] + ATP [cytosol] + Vitamin B12 [extracellular space] -> ADP [cytosol] + Phosphate [cytosol] + H+ [cytosol] + Vitamin B12 [cytosol]. Vitamin ABC transport, encoded by bin29_SPAdes_re-assembly_contigs.fa_assembly.RAST.CDS.969 and bin29_SPAdes_re-assembly_contigs.fa_assembly.RAST.CDS.967_mRNA and bin29_SPAdes_re-assembly_contigs.fa_assembly.RAST.CDS.967 and bin29_SPAdes_re-assembly_contigs.fa_assembly.RAST.CDS.968.
- H2O [cytosol] + ATP [cytosol] + gly-glu-L [extracellular space] -> ADP [cytosol] + Phosphate [cytosol] + H+ [cytosol] + gly-glu-L [cytosol]. Dipeptide transport via ABC system (gly-glu), encoded by bin29_SPAdes_re-assembly_contigs.fa_assembly.RAST.CDS.1262_mRNA and bin29_SPAdes_re-assembly_contigs.fa_assembly.RAST.CDS.1262.
- H2O [cytosol] + ATP [cytosol] + Ala-Gln [extracellular space] -> ADP [cytosol] + Phosphate [cytosol] + H+ [cytosol] + Ala-Gln [cytosol]. oligopeptide-transporting ATPase (EC 3.6.3.23), encoded by bin29_SPAdes_re-assembly_contigs.fa_assembly.RAST.CDS.1262_mRNA and bin29_SPAdes_re-assembly_contigs.fa_assembly.RAST.CDS.1262.
- H+ [extracellular space] + Uracil [extracellular space] <-> H+ [cytosol] + Uracil [cytosol]. Uracil permease (EC 2.A.40.-.-), encoded by bin29_SPAdes_re-assembly_contigs.fa_assembly.RAST.CDS.769 or bin29_SPAdes_re-assembly_contigs.fa_assembly.RAST.CDS.769.
- H2O [cytosol] + ATP [cytosol] + met-L-ala-L [extracellular space] -> ADP [cytosol] + Phosphate [cytosol] + H+ [cytosol] + met-L-ala-L [cytosol]. Dipeptide transport via ABC system (met-ala) (EC 3.A.1.5.-), encoded by bin29_SPAdes_re-assembly_contigs.fa_assembly.RAST.CDS.1262_mRNA and bin29_SPAdes_re-assembly_contigs.fa_assembly.RAST.CDS.1262.
- H2O [cytosol] + ATP [cytosol] + gly-asn-L [extracellular space] -> ADP [cytosol] + Phosphate [cytosol] + H+ [cytosol] + gly-asn-L [cytosol]. Dipeptide transport via ABC system (gly-asn) (EC 3.A.1.5.-), encoded by bin29_SPAdes_re-assembly_contigs.fa_assembly.RAST.CDS.1262_mRNA and bin29_SPAdes_re-assembly_contigs.fa_assembly.RAST.CDS.1262.
- H2O [cytosol] + ATP [cytosol] + Ala-His [extracellular space] -> ADP [cytosol] + Phosphate [cytosol] + H+ [cytosol] + Ala-His [cytosol]. oligopeptide-transporting ATPase (EC 3.6.3.23), encoded by bin29_SPAdes_re-assembly_contigs.fa_assembly.RAST.CDS.1262_mRNA and bin29_SPAdes_re-assembly_contigs.fa_assembly.RAST.CDS.1262.
- H2O [cytosol] + ATP [cytosol] + Thiamin [extracellular space] -> ADP [cytosol] + Phosphate [cytosol] + H+ [cytosol] + Thiamin [cytosol]. thiamine transport via ABC system (EC 7.6.2.p), encoded by bin29_SPAdes_re-assembly_contigs.fa_assembly.RAST.CDS.570 and bin29_SPAdes_re-assembly_contigs.fa_assembly.RAST.CDS.570_mRNA and bin29_SPAdes_re-assembly_contigs.fa_assembly.RAST.CDS.571 and bin29_SPAdes_re-assembly_contigs.fa_assembly.RAST.CDS.569 and bin29_SPAdes_re-assembly_contigs.fa_assembly.RAST.CDS.571_mRNA and bin29_SPAdes_re-assembly_contigs.fa_assembly.RAST.CDS.569_mRNA.
- H2O [cytosol] + ATP [cytosol] + Maltohexaose [extracellular space] -> ADP [cytosol] + Phosphate [cytosol] + H+ [cytosol] + Maltohexaose [cytosol]. maltohexaose transport via ABC system (periplasm), encoded by bin29_SPAdes_re-assembly_contigs.fa_assembly.RAST.CDS.1026_mRNA and bin29_SPAdes_re-assembly_contigs.fa_assembly.RAST.CDS.1026.
- Co2+ [cytosol] <-> Co2+ [extracellular space]. cobalt (Co+2) transport via diffusion (extracellular to periplasm), encoded by bin29_SPAdes_re-assembly_contigs.fa_assembly.RAST.CDS.1244 and bin29_SPAdes_re-assembly_contigs.fa_assembly.RAST.CDS.1380 and bin29_SPAdes_re-assembly_contigs.fa_assembly.RAST.CDS.1380_mRNA and bin29_SPAdes_re-assembly_contigs.fa_assembly.RAST.CDS.1244_mRNA.
- H+ [extracellular space] + Tetrathionate [extracellular space] <-> H+ [cytosol] + Tetrathionate [cytosol]. Tetrathionate transport in via proton symport, no gene assigned.
- n-Butanol [cytosol] <-> n-Butanol [extracellular space]. TrnRxn_cpd03662, no gene assigned.
- H2 [cytosol] <-> H2 [extracellular space]. hydrogen transport via diffusion (extracellular to periplasm), no gene assigned.
- H+ [extracellular space] + D-Lactate [extracellular space] <-> H+ [cytosol] + D-Lactate [cytosol]. D-lactate transport via proton symport (periplasm), no gene assigned.
- H+ [cytosol] + 5-Methylthio-D-ribose [cytosol] -> H+ [extracellular space] + 5-Methylthio-D-ribose [extracellular space]. 5-Methylthio-D-ribose transport in/out via proton symport, no gene assigned.
- Mn2+ [extracellular space] + H+ [extracellular space] -> Mn2+ [cytosol] + H+ [cytosol]. manganese transport in via proton symport (EC 2.A.55.-.-), no gene assigned.
- H+ [extracellular space] + Folate [extracellular space] -> H+ [cytosol] + Folate [cytosol]. folate transport via proton simport, no gene assigned.
- H+ [extracellular space] + GMP [extracellular space] -> H+ [cytosol] + GMP [cytosol]. GMP transport via proton symport, no gene assigned.
- H2O [cytosol] + ATP [cytosol] + Cu2+ [extracellular space] -> ADP [cytosol] + Phosphate [cytosol] + Cu2+ [cytosol] + H+ [cytosol]. Copper transport via ABC system, encoded by bin29_SPAdes_re-assembly_contigs.fa_assembly.RAST.CDS.1581 and bin29_SPAdes_re-assembly_contigs.fa_assembly.RAST.CDS.1166 and bin29_SPAdes_re-assembly_contigs.fa_assembly.RAST.CDS.1382.
- H2O [cytosol] + ATP [cytosol] + Cu2+ [cytosol] -> ADP [cytosol] + Phosphate [cytosol] + Cu2+ [extracellular space] + H+ [cytosol]. Copper-transporting ATPase (EC 3.6.3.4, 3.6.3.-), encoded by bin29_SPAdes_re-assembly_contigs.fa_assembly.RAST.CDS.1581 and bin29_SPAdes_re-assembly_contigs.fa_assembly.RAST.CDS.1166 and bin29_SPAdes_re-assembly_contigs.fa_assembly.RAST.CDS.1382.
- H2O [cytosol] + ATP [cytosol] + Zn2+ [extracellular space] -> ADP [cytosol] + Phosphate [cytosol] + Zn2+ [cytosol] + H+ [cytosol]. zinc transport via ABC system (EC 3.A.1.15.-, 7.2.2.s), encoded by bin29_SPAdes_re-assembly_contigs.fa_assembly.RAST.CDS.905_mRNA and bin29_SPAdes_re-assembly_contigs.fa_assembly.RAST.CDS.904 and bin29_SPAdes_re-assembly_contigs.fa_assembly.RAST.CDS.906 and bin29_SPAdes_re-assembly_contigs.fa_assembly.RAST.CDS.905 and bin29_SPAdes_re-assembly_contigs.fa_assembly.RAST.CDS.906_mRNA and bin29_SPAdes_re-assembly_contigs.fa_assembly.RAST.CDS.904_mRNA.
- Zn2+ [extracellular space] + H+ [extracellular space] <-> Zn2+ [cytosol] + H+ [cytosol]. Zn2+:proton symport, encoded by bin29_SPAdes_re-assembly_contigs.fa_assembly.RAST.CDS.862_mRNA and bin29_SPAdes_re-assembly_contigs.fa_assembly.RAST.CDS.862 and bin29_SPAdes_re-assembly_contigs.fa_assembly.RAST.CDS.797_mRNA and bin29_SPAdes_re-assembly_contigs.fa_assembly.RAST.CDS.797.
- Zn2+ [cytosol] + H+ [extracellular space] + K+ [extracellular space] -> Zn2+ [extracellular space] + H+ [cytosol] + K+ [cytosol]. ZN2t4, no gene assigned.
- H2O [cytosol] + ATP [cytosol] + D-Ribose [extracellular space] -> ADP [cytosol] + Phosphate [cytosol] + H+ [cytosol] + D-Ribose [cytosol]. monosaccharide-transporting ATPase (EC 3.6.3.17), encoded by bin29_SPAdes_re-assembly_contigs.fa_assembly.RAST.CDS.478_mRNA and bin29_SPAdes_re-assembly_contigs.fa_assembly.RAST.CDS.478.
- H2O [cytosol] + ATP [cytosol] + D-Ribose [cytosol] -> ADP [cytosol] + Phosphate [cytosol] + H+ [cytosol] + D-Ribose [extracellular space]. D-ribose transport out via ABC system (EC 3.A.1.2.-), encoded by bin29_SPAdes_re-assembly_contigs.fa_assembly.RAST.CDS.478_mRNA and bin29_SPAdes_re-assembly_contigs.fa_assembly.RAST.CDS.478.

Genes: bin29_SPAdes_re-assembly_contigs.fa_assembly.RAST.CDS.1586_mRNA, bin29_SPAdes_re-assembly_contigs.fa_assembly.RAST.CDS.1586, bin29_SPAdes_re-assembly_contigs.fa_assembly.RAST.CDS.1585, bin29_SPAdes_re-assembly_contigs.fa_assembly.RAST.CDS.1585_mRNA, bin29_SPAdes_re-assembly_contigs.fa_assembly.RAST.CDS.1581, bin29_SPAdes_re-assembly_contigs.fa_assembly.RAST.CDS.1166, bin29_SPAdes_re-assembly_contigs.fa_assembly.RAST.CDS.1382, bin29_SPAdes_re-assembly_contigs.fa_assembly.RAST.CDS.1262_mRNA, bin29_SPAdes_re-assembly_contigs.fa_assembly.RAST.CDS.1262, bin29_SPAdes_re-assembly_contigs.fa_assembly.RAST.CDS.518_mRNA, bin29_SPAdes_re-assembly_contigs.fa_assembly.RAST.CDS.518, bin29_SPAdes_re-assembly_contigs.fa_assembly.RAST.CDS.1002_mRNA, bin29_SPAdes_re-assembly_contigs.fa_assembly.RAST.CDS.1002, bin29_SPAdes_re-assembly_contigs.fa_assembly.RAST.CDS.1073_mRNA, bin29_SPAdes_re-assembly_contigs.fa_assembly.RAST.CDS.1072_mRNA, bin29_SPAdes_re-assembly_contigs.fa_assembly.RAST.CDS.1073, bin29_SPAdes_re-assembly_contigs.fa_assembly.RAST.CDS.1072, bin29_SPAdes_re-assembly_contigs.fa_assembly.RAST.CDS.905_mRNA, bin29_SPAdes_re-assembly_contigs.fa_assembly.RAST.CDS.904, bin29_SPAdes_re-assembly_contigs.fa_assembly.RAST.CDS.906, bin29_SPAdes_re-assembly_contigs.fa_assembly.RAST.CDS.905, bin29_SPAdes_re-assembly_contigs.fa_assembly.RAST.CDS.906_mRNA, bin29_SPAdes_re-assembly_contigs.fa_assembly.RAST.CDS.904_mRNA, bin29_SPAdes_re-assembly_contigs.fa_assembly.RAST.CDS.978, bin29_SPAdes_re-assembly_contigs.fa_assembly.RAST.CDS.978_mRNA, bin29_SPAdes_re-assembly_contigs.fa_assembly.RAST.CDS.413_mRNA, bin29_SPAdes_re-assembly_contigs.fa_assembly.RAST.CDS.413, bin29_SPAdes_re-assembly_contigs.fa_assembly.RAST.CDS.1735_mRNA, bin29_SPAdes_re-assembly_contigs.fa_assembly.RAST.CDS.1735, bin29_SPAdes_re-assembly_contigs.fa_assembly.RAST.CDS.1026_mRNA, bin29_SPAdes_re-assembly_contigs.fa_assembly.RAST.CDS.1026, bin29_SPAdes_re-assembly_contigs.fa_assembly.RAST.CDS.967_mRNA, bin29_SPAdes_re-assembly_contigs.fa_assembly.RAST.CDS.967, bin29_SPAdes_re-assembly_contigs.fa_assembly.RAST.CDS.478_mRNA, bin29_SPAdes_re-assembly_contigs.fa_assembly.RAST.CDS.478, bin29_SPAdes_re-assembly_contigs.fa_assembly.RAST.CDS.1025_mRNA, bin29_SPAdes_re-assembly_contigs.fa_assembly.RAST.CDS.980, bin29_SPAdes_re-assembly_contigs.fa_assembly.RAST.CDS.980_mRNA, bin29_SPAdes_re-assembly_contigs.fa_assembly.RAST.CDS.1025, bin29_SPAdes_re-assembly_contigs.fa_assembly.RAST.CDS.219, bin29_SPAdes_re-assembly_contigs.fa_assembly.RAST.CDS.219_mRNA, bin29_SPAdes_re-assembly_contigs.fa_assembly.RAST.CDS.1326, bin29_SPAdes_re-assembly_contigs.fa_assembly.RAST.CDS.1326_mRNA, bin29_SPAdes_re-assembly_contigs.fa_assembly.RAST.CDS.1491, bin29_SPAdes_re-assembly_contigs.fa_assembly.RAST.CDS.1491_mRNA, bin29_SPAdes_re-assembly_contigs.fa_assembly.RAST.CDS.969, bin29_SPAdes_re-assembly_contigs.fa_assembly.RAST.CDS.968, bin29_SPAdes_re-assembly_contigs.fa_assembly.RAST.CDS.769, bin29_SPAdes_re-assembly_contigs.fa_assembly.RAST.CDS.570, bin29_SPAdes_re-assembly_contigs.fa_assembly.RAST.CDS.570_mRNA, bin29_SPAdes_re-assembly_contigs.fa_assembly.RAST.CDS.571, bin29_SPAdes_re-assembly_contigs.fa_assembly.RAST.CDS.569, bin29_SPAdes_re-assembly_contigs.fa_assembly.RAST.CDS.571_mRNA, bin29_SPAdes_re-assembly_contigs.fa_assembly.RAST.CDS.569_mRNA, bin29_SPAdes_re-assembly_contigs.fa_assembly.RAST.CDS.1244, bin29_SPAdes_re-assembly_contigs.fa_assembly.RAST.CDS.1380, bin29_SPAdes_re-assembly_contigs.fa_assembly.RAST.CDS.1380_mRNA, bin29_SPAdes_re-assembly_contigs.fa_assembly.RAST.CDS.1244_mRNA, bin29_SPAdes_re-assembly_contigs.fa_assembly.RAST.CDS.862_mRNA, bin29_SPAdes_re-assembly_contigs.fa_assembly.RAST.CDS.862, bin29_SPAdes_re-assembly_contigs.fa_assembly.RAST.CDS.797_mRNA, bin29_SPAdes_re-assembly_contigs.fa_assembly.RAST.CDS.797